# Cardiolipin Biosynthesis CL(12:0/i-14:0/18:0/a-25:0) (SMP0620532)

Organism: Rattus norvegicus
Category: Metabolite Pathway / Metabolic
Propagated by homology from SMP0193606

## Description
Cardiolipin (CL) is an important component of the inner mitochondrial membrane where it constitutes about 20% of the total lipid composition. It is essential for the optimal function of numerous enzymes that are involved in mitochondrial energy metabolism (Wikipedia). Cardiolipin biosynthesis occurs mainly in the mitochondria, but there also exists an alternative synthesis route for CDP-diacylglycerol that takes place in the endoplasmic reticulum. This second route may supplement this pathway. All membrane-localized enzymes are coloured dark green in the image. First, dihydroxyacetone phosphate (or glycerone phosphate) from glycolysis is used by the cytosolic enzyme glycerol-3-phosphate dehydrogenase [NAD(+)] to synthesize sn-glycerol 3-phosphate. Second, the mitochondrial outer membrane enzyme glycerol-3-phosphate acyltransferase esterifies an acyl-group to the sn-1 position of sn-glycerol 3-phosphate to form 1-acyl-sn-glycerol 3-phosphate (lysophosphatidic acid or LPA). Third, the enzyme 1-acyl-sn-glycerol-3-phosphate acyltransferase converts LPA into phosphatidic acid (PA or 1,2-diacyl-sn-glycerol 3-phosphate) by esterifying an acyl-group to the sn-2 position of the glycerol backbone. PA is then transferred to the inner mitochondrial membrane to continue cardiolipin synthesis. Fourth, magnesium-dependent phosphatidate cytidylyltransferase catalyzes the conversion of PA into CDP-diacylglycerol. Fifth, CDP-diacylglycerol--glycerol-3-phosphate 3-phosphatidyltransferase synthesizes phosphatidylglycerophosphate (PGP). Sixth, phosphatidylglycerophosphatase and protein-tyrosine phosphatase dephosphorylates PGP to form phosphatidylglycerol (PG). Last, cardiolipin synthase catalyzes the synthesis of cardiolipin by transferring a phosphatidyl group from a second CDP-diacylglycerol to PG. It requires a divalent metal cation cofactor.

## References
PMID 15057822, PMID 22673903, PMID 15489334, PMID 15632090